Biosynthesis of nucleotide sugars - Streptococcus suis 98HAH33 (serotype 2)
KEGG pathway ssv01250
Organism: Streptococcus suis 98HAH33 (serotype 2) (Prokaryotes > Bacteria > Bacilli > Streptococcus)
Genes are placed on KEGG's reference pathway by orthology. The organism may not use every step.
Only part of this genome's gene assignments is listed here.
Class: Pathway map

UDP-MurNAc biosynthesis, Fru-6P => UDP-MurNAc (module M00995, complete in this genome):
1. D-Fructose 6-phosphate => D-Glucosamine 6-phosphate. L-Glutamine + D-Fructose 6-phosphate <=> L-Glutamate + D-Glucosamine 6-phosphate (R00768, EC 2.6.1.16). Catalysed by glutamine---fructose-6-phosphate transaminase (isomerizing): SSU98_0550.
2. D-Glucosamine 6-phosphate => alpha-D-Glucosamine 1-phosphate. alpha-D-Glucosamine 1-phosphate <=> D-Glucosamine 6-phosphate (R02060, EC 5.4.2.10). Catalysed by phosphoglucosamine mutase: SSU98_1481.
3. alpha-D-Glucosamine 1-phosphate => N-Acetyl-alpha-D-glucosamine 1-phosphate. Acetyl-CoA + alpha-D-Glucosamine 1-phosphate <=> CoA + N-Acetyl-alpha-D-glucosamine 1-phosphate (R05332, EC 2.3.1.157). Catalysed by bifunctional UDP-N-acetylglucosamine pyrophosphorylase / glucosamine-1-phosphate N-acetyltransferase: SSU98_1594.
4. N-Acetyl-alpha-D-glucosamine 1-phosphate => UDP-N-acetyl-alpha-D-glucosamine. UTP + N-Acetyl-alpha-D-glucosamine 1-phosphate <=> Diphosphate + UDP-N-acetyl-alpha-D-glucosamine (R00416, EC 2.7.7.23). Catalysed by bifunctional UDP-N-acetylglucosamine pyrophosphorylase / glucosamine-1-phosphate N-acetyltransferase: SSU98_1594.
5. UDP-N-acetyl-alpha-D-glucosamine => UDP-N-acetyl-3-(1-carboxyvinyl)-D-glucosamine. Phosphoenolpyruvate + UDP-N-acetyl-alpha-D-glucosamine <=> UDP-N-acetyl-3-(1-carboxyvinyl)-D-glucosamine + Orthophosphate (R00660, EC 2.5.1.7). Catalysed by UDP-N-acetylglucosamine 1-carboxyvinyltransferase: SSU98_1186, SSU98_1630.
6. UDP-N-acetyl-3-(1-carboxyvinyl)-D-glucosamine => UDP-N-acetylmuramate. UDP-N-acetylmuramate + NAD+ <=> UDP-N-acetyl-3-(1-carboxyvinyl)-D-glucosamine + NADH + H+ (R03191, EC 1.3.1.98). Catalysed by UDP-N-acetylmuramate dehydrogenase: SSU98_0804. Alternatively: UDP-N-acetylmuramate + NADP+ <=> UDP-N-acetyl-3-(1-carboxyvinyl)-D-glucosamine + NADPH + H+ (R03192, EC 1.3.1.98). Catalysed by UDP-N-acetylmuramate dehydrogenase: SSU98_0804.

dTDP-L-Rha biosynthesis, Glc-1P => dTDP-L-Rha (module M00793, complete in this genome):
1. D-Glucose 1-phosphate => dTDP-glucose. dTTP + D-Glucose 1-phosphate <=> Diphosphate + dTDP-glucose (R02328, EC 2.7.7.24). Catalysed by glucose-1-phosphate thymidylyltransferase: SSU98_1316.
2. dTDP-glucose => dTDP-4-oxo-6-deoxy-D-glucose. dTDP-glucose <=> dTDP-4-oxo-6-deoxy-D-glucose + H2O (R06513, EC 4.2.1.46). Catalysed by dTDP-glucose 4,6-dehydratase: SSU98_1313.
3. dTDP-4-oxo-6-deoxy-D-glucose <=> dTDP-4-dehydro-beta-L-rhamnose (R06514, EC 5.1.3.13). Catalysed by dTDP-4-dehydrorhamnose 3,5-epimerase: SSU98_1315.
4. dTDP-4-dehydro-beta-L-rhamnose => dTDP-L-rhamnose. dTDP-L-rhamnose + NADP+ <=> dTDP-4-dehydro-beta-L-rhamnose + NADPH + H+ (R02777, EC 1.1.1.133). Catalysed by dTDP-4-dehydrorhamnose reductase: SSU98_1311.

UDP-Glc biosynthesis, Glc => UDP-Glc (module M00549, complete in this genome):
1. alpha-D-Glucose => alpha-D-Glucose 6-phosphate. ATP + alpha-D-Glucose <=> ADP + alpha-D-Glucose 6-phosphate (R01786, EC 2.7.1.2). Catalysed by glucokinase: SSU98_0832.
2. alpha-D-Glucose 6-phosphate => D-Glucose 1-phosphate. D-Glucose 1-phosphate <=> alpha-D-Glucose 6-phosphate (R00959, EC 5.4.2.2). Catalysed by phosphoglucomutase: SSU98_0687.
3. D-Glucose 1-phosphate => UDP-glucose. UTP + D-Glucose 1-phosphate <=> Diphosphate + UDP-glucose (R00289, EC 2.7.7.9). Catalysed by UTP--glucose-1-phosphate uridylyltransferase: SSU98_2041.

CMP-Neu5Ac biosynthesis, bacteria, UDP-GlcNAc => CMP-Neu5Ac (module M00922, complete in this genome):
1. UDP-N-acetyl-alpha-D-glucosamine => N-Acetyl-D-mannosamine. UDP-N-acetyl-alpha-D-glucosamine + H2O <=> N-Acetyl-D-mannosamine + UDP (R00414, EC 3.2.1.183). Catalysed by UDP-N-acetylglucosamine 2-epimerase (hydrolysing): SSU98_0583.
2. N-Acetyl-D-mannosamine => N-Acetylneuraminate. N-Acetylneuraminate + Orthophosphate <=> N-Acetyl-D-mannosamine + Phosphoenolpyruvate + H2O (R01804, EC 2.5.1.56). Catalysed by N-acetylneuraminate synthase: SSU98_0582.
3. N-Acetylneuraminate <=> CMP-N-acetylneuraminate. CTP + N-Acetylneuraminate <=> Diphosphate + CMP-N-acetylneuraminate (R01117, EC 2.7.7.43). Catalysed by N-acylneuraminate cytidylyltransferase: SSU98_0585.

UDP-Gal biosynthesis, Gal => UDP-Gal (module M00554, complete in this genome):
1. alpha-D-Galactose => alpha-D-Galactose 1-phosphate. ATP + alpha-D-Galactose <=> ADP + alpha-D-Galactose 1-phosphate (R01092, EC 2.7.1.6). Catalysed by galactokinase: SSU98_0351.
2. alpha-D-Galactose 1-phosphate => UDP-alpha-D-galactose. UDP-glucose + alpha-D-Galactose 1-phosphate <=> D-Glucose 1-phosphate + UDP-alpha-D-galactose (R00955, EC 2.7.7.12). Catalysed by UDPglucose--hexose-1-phosphate uridylyltransferase: SSU98_0352.

UDP-Galf biosynthesis, UDP-Glc => UDP-Galf (module M01004, complete in this genome):
1. UDP-glucose <=> UDP-alpha-D-galactose (R00291, EC 5.1.3.2). Catalysed by UDP-glucose 4-epimerase: SSU98_1444.
2. UDP-alpha-D-galactose <=> UDP-alpha-D-galactofuranose (R00505, EC 5.4.99.9). Catalysed by UDP-galactopyranose mutase: SSU98_0606.

Further reactions:
- N-Acetyl-D-mannosamine 6-phosphate => N-Acetylneuraminate 9-phosphate. N-Acetylneuraminate 9-phosphate + Orthophosphate <=> N-Acetyl-D-mannosamine 6-phosphate + Phosphoenolpyruvate + H2O (R04435, EC 2.5.1.56). Catalysed by N-acetylneuraminate synthase: SSU98_0582.
- D-Fructose 6-phosphate <=> D-Mannose 6-phosphate. D-Mannose 6-phosphate <=> D-Fructose 6-phosphate (R00772, EC 5.3.1.8). Catalysed by mannose-6-phosphate isomerase: SSU98_1617.
- D-Glucose 1-phosphate => ADP-glucose. ATP + D-Glucose 1-phosphate <=> Diphosphate + ADP-glucose (R00948, EC 2.7.7.27). Catalysed by glucose-1-phosphate adenylyltransferase: SSU98_1025, SSU98_1026, SSU98_1027.
- alpha-D-Glucose 6-phosphate <=> D-Fructose 6-phosphate (R13199, EC 5.3.1.9). Catalysed by glucose-6-phosphate isomerase: SSU98_2051.
- UDP-L-arabinose <=> UDP-L-arabinofuranose (R09009, EC 5.4.99.9). Catalysed by UDP-galactopyranose mutase: SSU98_0606.
- D-Fructose => D-Fructose 6-phosphate. ATP + D-Fructose <=> ADP + D-Fructose 6-phosphate (R00760, EC 2.7.1.4). Catalysed by fructokinase: SSU98_1820.

Modules complete in this genome:
- UDP-Glc biosynthesis, Glc => UDP-Glc (M00549)
- UDP-Gal biosynthesis, Gal => UDP-Gal (M00554)
- dTDP-L-Rha biosynthesis, Glc-1P => dTDP-L-Rha (M00793)
- CMP-Neu5Ac biosynthesis, bacteria, UDP-GlcNAc => CMP-Neu5Ac (M00922)
- UDP-GlcNAc biosynthesis, prokaryotes, Fru-6P => UDP-GlcNAc (M00909)
- UDP-MurNAc biosynthesis, Fru-6P => UDP-MurNAc (M00995)
- UDP-Galf biosynthesis, UDP-Glc => UDP-Galf (M01004)
